One subsystem of 2015_04_16_model (marichards/methanococcus), a genome-scale metabolic model of an organism or community that the file does not name: 17 reactions and 14 genes.
The model file names no subsystems; reactions are grouped by the subsystem or pathway that their identifiers have in BiGG, VMH, KEGG or MetaCyc, so a group may be only a fragment of its pathway.

1. 3-Phospho-D-glycerate:NAD+ 2-oxidoreductase, EC 1.1.1.95
   NAD + 3-Phosphoglycerate ⇌ H + NADH + 3-Phosphonooxypyruvate  (cytosol)
   Genes: mmp1588 or mmp0870

2. 3-Phosphoserine:2-oxoglutarate aminotransferase, EC 2.6.1.52
   3-Phosphonooxypyruvate + L-Glutamate → 2-Oxoglutarate + phosphoserine  (cytosol)
   Genes: mmp0391

3. L-O-Phosphoserine phosphohydrolase, EC 3.1.3.3
   H2O + phosphoserine → H + Phosphate + L-Serine  (cytosol)
   Genes: mmp0542 or mmp0541

4. L-Serine hydro-lyase (adding indoleglycerol-phosphate), EC 4.2.1.20
   L-Serine + Indoleglycerol_phosphate → H2O + Glyceraldehyde3-phosphate + L-Tryptophan  (cytosol)
   Genes: mmp1002 and mmp1003

5. 5,10-Methylenetetrahydrofolate:glycine hydroxymethyltransferase, EC 2.1.2.1
   L-Serine + Tetrahydrofolate → H2O + Glycine + 5-10-Methylenetetrahydrofolate  (cytosol)

6. L-Serine hydro-lyase (adding homocysteine), EC 4.2.1.22
   H2S + L-Serine → H2O + L-Cysteine  (cytosol)

7. ATP:L-aspartate 4-phosphotransferase, EC 2.7.2.4
   H + ATP + L-Aspartate ⇌ ADP + 4-Phospho-L-aspartate  (cytosol)
   Genes: mmp1017

8. L-Aspartate-4-semialdehyde:NADP+ oxidoreductase (phosphorylating), EC 1.2.1.11
   NADPH + 4-Phospho-L-aspartate → NADP + Phosphate + L-Aspartate4-semialdehyde  (cytosol)
   Genes: mmp1391

9. L-Homoserine:NADP+ oxidoreductase, EC 1.1.1.3
   H + NADPH + L-Aspartate4-semialdehyde → NADP + L-Homoserine  (cytosol)
   Genes: mmp1702

10. ATP:L-homoserine O-phosphotransferase, EC 2.7.1.39
   L-Homoserine + ATP ⇌ ADP + O-Phospho-L-homoserine  (cytosol)
   Genes: mmp0295

11. O-Phospho-L-homoserine phospho-lyase (adding water), EC 4.2.3.1, 4.2.99.2
   H2O + O-Phospho-L-homoserine → H + L-Threonine + Phosphate  (cytosol)
   Genes: mmp0135

12. L-threonine ammonia-lyase, EC 4.3.1.19
   L-Threonine → NH3 + 2-Oxobutyrate  (cytosol)

13. L-Threonine:NAD+ oxidoreductase, EC 1.1.1.103
   L-Threonine + NAD → H + NADH + L-2-Amino-acetoacetate  (cytosol)

14. Succinyl-CoA:glycine C-succinyl-transferase(decarboxylating), EC 2.3.1.29, 2.3.1.37
   CoA + L-2-Amino-acetoacetate → Acetyl-CoA + Glycine  (cytosol)
   Genes: mmp1574

15. L-Threonine acetaldehyde-lyase, EC 4.1.2.5
   L-Threonine → Glycine + Acetaldehyde  (cytosol)

16. L-Homoserine:NAD+ oxidoreductase, EC 1.1.1.3
   H + NADH + L-Aspartate4-semialdehyde → NAD + L-Homoserine  (cytosol)
   Genes: mmp1702

17. dihydrolipoylprotein:NAD+ oxidoreductase, EC 1.8.1.4
   NAD + Dihydrolipolprotein ⇌ H + NADH + Lipoylprotein  (cytosol)
   Genes: mmp1332

Genes: mmp1702, mmp1588, mmp0870, mmp0135, mmp1002, mmp1003, mmp0295, mmp1017, mmp1391, mmp1332, mmp0542, mmp0541, mmp0391, mmp1574

Subsystem: Glycine, serine and threonine metabolism